Butanoate metabolism in Corynebacterium jeikeium K411
Subsystem of 306537.10 (emmamglass/ProbioticsAndWomensHealth), a genome-scale metabolic model of Corynebacterium jeikeium K411. It holds 3 reactions and 2 genes.
The model file names no subsystems; reactions are grouped by the subsystem or pathway that their identifiers have in BiGG, VMH, KEGG or MetaCyc, so a group may be only a fragment of its pathway.
The model names genes by KEGG entries, such as sphb:EP837_03326. These are probably homologs, not this organism's own genes.

reaction | equation | compartment | EC | gene rule | PMID
(S,S)-Butane-2,3-diol:NAD+ oxidoreductase | (S,S)-2,3-Butanediol + NAD ⇌ NADH + H+ + ACTN | cytosol | 1.1.1.76 | sphb:EP837_03326 | -
Acetoin:NAD+ oxidoreductase | ACTN + NAD ⇌ DTYL + NADH + H+ | cytosol | 1.1.1.-, 1.1.1.304, 1.1.1.5 | sphb:EP837_03326 | -
(S)-2-Hydroxy-2-Methyl-3-Oxobutanoate Carboxy-Lyase | H+ + (2S)-2-hydroxy-2-methyl-3-oxobutanoate → (-)-acetoin + CO2 | cytosol | 4.1.1.5 | cjk:jk0157 | -

Genes: sphb:EP837_03326, cjk:jk0157